Phosphatidylethanolamine Biosynthesis PE(20:3(5Z,8Z,11Z)/20:4(5Z,8Z,11Z,14Z)) (SMP0015507, PW016379)

Organism: Homo sapiens
Category: Metabolite Pathway / Metabolic

Summary:
Phosphatidylethanolamines (PE) are a class of phospholipids that incorporate a phosphoric acid headgroup into a diacylglycerol backbone. They are the second most abundant phospholipid in eukaryotic cell membranes, and contrary to phosphatidylcholine, it is concentrated with phosphatidylserine in the cell membrane's inner leaflet. In Homo sapiens, there exist two phosphatidylethanolamine biosynthesis pathways. In the visualization, all enzymes that are dark green in colour are membrane-localized. The first pathway synthesizes phosphatidylethanolamine from ethanolamine via the Kennedy pathway. First, the cytosol-localized enzyme choline/ethanolamine kinase catalyzes the conversion of choline into phosphocholine. Second, choline-phosphate cytidylyltransferase, localized to the endoplasmic reticulum membrane, catalyzes the conversion of phosphocholine to CDP-choline. Last, choline/ethanolaminephosphotransferase catalyzes phosphatidylcholine biosynthesis from CDP-choline. It requires either magnesium or manganese ions as cofactors. Phosphatidylethanolamine is also synthesized from phosphatidylserine at the mitochondrial inner membrane by phosphatidylserine decarboxylase. Phosphatidylserine, itself, is synthesized using a base-exchange reaction with phosphatidylcholine. This reaction is catalyzed by phosphatidylserine synthase which is located in the endoplasmic reticulum membrane.

Proteins:
Phosphatidylserine synthase 1 (PTDSS1, P48651); Phosphatidylserine decarboxylase proenzyme (PISD, Q9UG56); Ethanolamine-phosphate cytidylyltransferase (PCYT2, Q99447); Choline/ethanolaminephosphotransferase 1 (CEPT1, Q9Y6K0); Choline kinase alpha (CHKA, P35790)

Metabolites:
Adenosine diphosphate; Adenosine triphosphate; CDP-Ethanolamine; Carbon dioxide; Choline; Cytidine monophosphate; Cytidine triphosphate; DG(20:3(5Z,8Z,11Z)/20:4(5Z,8Z,11Z,14Z)/0:0); Ethanolamine; Hydrogen Ion; L-Serine; O-Phosphoethanolamine; PC(20:3(5Z,8Z,11Z)/20:4(5Z,8Z,11Z,14Z)); PE(20:3(5Z,8Z,11Z)/20:4(5Z,8Z,11Z,14Z)); PS(20:3(5Z,8Z,11Z)/20:4(5Z,8Z,11Z,14Z)); Pyrophosphate

Reactions:
1. L-Serine + PC(20:3(5Z,8Z,11Z)/20:4(5Z,8Z,11Z,14Z)) => PS(20:3(5Z,8Z,11Z)/20:4(5Z,8Z,11Z,14Z)) + Choline; enzyme: Phosphatidylserine synthase 1 (PTDSS1); EC 2.7.8.-
2. PS(20:3(5Z,8Z,11Z)/20:4(5Z,8Z,11Z,14Z)) => Carbon dioxide + PE(20:3(5Z,8Z,11Z)/20:4(5Z,8Z,11Z,14Z)); enzyme: Phosphatidylserine decarboxylase proenzyme (PISD)
3. Ethanolamine + Adenosine triphosphate => Adenosine diphosphate + Hydrogen Ion + O-Phosphoethanolamine; enzyme: Choline kinase alpha (CHKA); EC 2.7.1.82
4. Cytidine triphosphate + O-Phosphoethanolamine => CDP-Ethanolamine + Pyrophosphate; enzyme: Ethanolamine-phosphate cytidylyltransferase (PCYT2); EC 2.7.7.14
5. DG(20:3(5Z,8Z,11Z)/20:4(5Z,8Z,11Z,14Z)/0:0) + CDP-Ethanolamine => Cytidine monophosphate + PE(20:3(5Z,8Z,11Z)/20:4(5Z,8Z,11Z,14Z)); enzyme: Choline/ethanolaminephosphotransferase 1 (CEPT1)

Linked pathways:
Phosphatidylcholine Biosynthesis via PC(20:3(5Z,8Z,11Z)/20:4(5Z,8Z,11Z,14Z))

References:
PMID 22791820, PMID 10893425, PMID 19915674, PMID 1618328, PMID 16554811, PMID 15489334, PMID 9083101, PMID 14702039